sucrose degradation IV (sucrose phosphorylase) in an organism or community that the file does not name
Subsystem of GCA_010669225.1 (dienerlab/2026_strain_course), a genome-scale metabolic model of an organism or community that the file does not name. It holds 12 reactions and 3 genes.

reaction | equation | compartment | EC | gene rule | PMID
rxn00547_c0: ATP:D-fructose 6-phosphotransferase | ATP + D-Fructose -> H+ + ADP + D-fructose-6-phosphate | cytosol | 2.7.1.1, 2.7.1.2 | - | -
rxn00558_c0: D-glucose-6-phosphate aldose-ketose-isomerase | D-glucose-6-phosphate <-> D-fructose-6-phosphate | cytosol | 5.3.1.9 | CP048627_1_2118 | -
rxn02380_c0: beta-D-Glucose 6-phosphate ketol-isomerase | beta-D-Glucose 6-phosphate <-> D-fructose-6-phosphate | cytosol | 5.3.1.9 | CP048627_1_2118 | -
rxn00704_c0: alpha-D-Glucose 1-phosphate 1,6-phosphomutase | Glucose-1-phosphate <-> D-glucose-6-phosphate | cytosol | 5.4.2.2 | CP048627_1_2119 | -
rxn01977_c0: alpha-D-Glucose 6-phosphate ketol-isomerase | D-glucose-6-phosphate <-> beta-D-Glucose 6-phosphate | cytosol | 5.3.1.9 | CP048627_1_2118 | -
rxn12204_c0: alpha-D-glucose 1,6-phosphomutase | Glucose-1-phosphate <-> beta-D-Glucose 6-phosphate | cytosol | 5.4.2.2 | CP048627_1_2119 | -
rxn00778_c0: D-Ribose 1,5-phosphomutase | Ribose 1-phosphate <-> ribose-5-phosphate | cytosol | 5.4.2.7 | CP048627_1_2119 or CP048627_1_517 | -
rxn02379_c0: alpha-D-Hexose 1-phosphate 1,6-phosphomutase | alpha-D-Hexose 1-phosphate <-> alpha-D-Hexose 6-phosphate | cytosol | 5.4.2.2 | CP048627_1_2119 | -
rxn15081_c0: ATP:D-fructose 6-phosphotransferase | ATP + D-Fructose -> H+ + ADP + 6-O-phosphonato-beta-D-fructofuranose | cytosol | 2.7.1.1, 2.7.1.2 | - | -
rxn15364_c0: alpha-D-Glucose 6-phosphate ketol-isomerase | 6-O-phosphonato-alpha-D-glucopyranose <-> 6-O-phosphonato-beta-D-fructofuranose | cytosol | 5.3.1.9 | CP048627_1_2118 | -
rxn15115_c0: D-Ribose 1,5-phosphomutase | Ribose 1-phosphate <-> alpha-D-Ribose 5-phosphate | cytosol | 5.4.2.7 | CP048627_1_2119 or CP048627_1_517 | -
rxn15435_c0: ATP:D-fructose 6-phosphotransferase | ATP + FRUCTOSE -> H+ + ADP + 6-O-phosphonato-beta-D-fructofuranose | cytosol | 2.7.1.1, 2.7.1.2 | - | -

Genes: CP048627_1_2118, CP048627_1_2119, CP048627_1_517